Model Exported from COBRA Toolbox (hongzhonglu/yeast_GEM_multi_omics_analysis): Amino sugar and nucleotide sugar metabolism
Organism: Saccharomyces cerevisiae S288C
8 reactions and 10 genes.

reaction | equation | compartment | EC | gene rule | PMID
r_0272: chitin synthase | UDP-N-acetyl-alpha-D-glucosamine => chitin + H+ + UDP | cytoplasm | - | CHS3 [YBR023C] or CHS2 [YBR038W] or CHS1 [YNL192W] | -
r_4331: [1,4-(N-Acetyl-beta-D-glucosaminyl)]n glycanohydrolase | chitin + H2O <=> N-Acetyl-D-glucosamine | cytoplasm | - | CTS2 [YDR371W] or CTS1 [YLR286C] | -
r_0890: phosphoglucosamine mutase | alpha-D-glucosamine 1-phosphate <=> alpha-D-glucosamine 6-phosphate | cytoplasm | - | PCM1 [YEL058W] | -
r_0465: glucosamine-6-phosphate deaminase | alpha-D-glucosamine 6-phosphate + H2O => ammonium + D-fructose 6-phosphate | cytoplasm | - | - | -
r_0760: N-acetylglucosamine-6-phosphate synthase | acetyl-CoA + alpha-D-glucosamine 6-phosphate => CoA + H+ + N-acetyl-D-glucosamine 6-phosphate | cytoplasm | - | GNA1 [YFL017C] | -
r_0882: phosphoacetylglucosamine mutase | N-acetyl-D-glucosamine 6-phosphate <=> N-acetyl-alpha-D-glucosamine 1-phosphate | cytoplasm | - | PCM1 [YEL058W] | -
r_4196: NADH:ferricytochrome-b5 oxidoreductase | NADH + 2 Ferricytochrome b5 <=> H+ + NAD + 2 Ferrocytochrome b5 | cytoplasm | - | CBR1 [YIL043C] or PGA3 [YML125C] | -
r_4197: NADH-cytochrome b5 reductase 1 (EC 1.6.2.2) (Microsomal cytochrome b reductase) (P35) | NADH + 2 Ferricytochrome b5 <=> H+ + NAD + 2 Ferrocytochrome b5 | cytoplasm | - | CBR1 [YIL043C] or MCR1 [YKL150W] or PGA3 [YML125C] | -